Glycolysis / Gluconeogenesis in [Clostridium] leptum DSM 753
Subsystem of Clostridium leptum DSM 753 (cgj-tang/MAMBO_MCMC_run), a genome-scale metabolic model of [Clostridium] leptum DSM 753. It holds 19 reactions and 24 genes.
The model file names no subsystems; reactions are grouped by the subsystem or pathway that their identifiers have in BiGG, VMH, KEGG or MetaCyc, so a group may be only a fragment of its pathway.

1. 6-phospho-beta-glucosidase, EC 3.2.1.86
   H2O + Salicin 6-phosphate -> 2-(Hydroxymethyl)phenol + D-Glucose 6-phosphate  (cytosol)
   Genes: 0000000.0.peg.590

2. glucose-6-phosphate isomerase, EC 5.3.1.9
   D-Glucose 6-phosphate <-> D-Fructose 6-phosphate  (cytosol)
   Genes: 428125.8.peg.455

3. beta-D-Glucose 6-phosphate ketol-isomerase, EC 5.3.1.9
   beta-D-glucose 6-phosphate <-> D-Fructose 6-phosphate  (cytosol)
   Genes: 0000000.0.peg.455

4. phosphofructokinase, EC 2.7.1.11
   ATP + D-Fructose 6-phosphate -> ADP + D-Fructose 1,6-bisphosphate + H+  (cytosol)
   Genes: 428125.8.peg.1524 or 428125.8.peg.447

5. fructose-bisphosphate aldolase, EC 4.1.2.13
   D-Fructose 1,6-bisphosphate <-> Dihydroxyacetone phosphate + Glyceraldehyde 3-phosphate  (cytosol)
   Genes: 428125.8.peg.1431 or 428125.8.peg.1439 or 428125.8.peg.1726 or 428125.8.peg.259 or 428125.8.peg.2798

6. triose-phosphate isomerase, EC 5.3.1.1
   Dihydroxyacetone phosphate <-> Glyceraldehyde 3-phosphate  (cytosol)
   Genes: 428125.8.peg.901

7. glyceraldehyde-3-phosphate dehydrogenase, EC 1.2.1.12
   Glyceraldehyde 3-phosphate + NAD+ + phosphate <-> 3-Phospho-D-glyceroyl phosphate + H+ + NADH  (cytosol)
   Genes: 428125.8.peg.410

8. phosphoglycerate kinase, EC 2.7.2.3
   3-Phospho-D-glycerate + ATP <-> 3-Phospho-D-glyceroyl phosphate + ADP  (cytosol)
   Genes: 428125.8.peg.900

9. Arbutin 6-phosphate glucohydrolase, EC 3.2.1.86
   Arbutin 6-phosphate + H2O -> beta-D-glucose 6-phosphate + Hydroquinone  (cytosol)
   Genes: 0000000.0.peg.590

10. phosphoglucomutase, EC 5.4.2.2
   beta D-Glucose 1-phosphate <-> beta-D-glucose 6-phosphate  (cytosol)
   Genes: 0000000.0.peg.779

11. enolase, EC 4.2.1.11
   D-Glycerate 2-phosphate <-> H2O + Phosphoenolpyruvate  (cytosol)

12. pyruvate kinase, EC 3.4.2.1
   ADP + H+ + Phosphoenolpyruvate -> ATP + pyruvate  (cytosol)
   Genes: 0000000.0.peg.3062

13. L-lactate dehydrogenase, EC 1.1.1.27
   (S)-lactate + NAD+ <-> H+ + NADH + pyruvate  (cytosol)
   Genes: 0000000.0.peg.2235

14. aldose 1-epimerase (glucose), reversible, EC 5.1.3.3
   beta D-glucose <-> D-glucose  (cytosol)
   Genes: 0000000.0.peg.539 or 0000000.0.peg.972

15. hexokinase (D-glucose:ATP), EC 1.1.1.35
   ATP + D-glucose -> ADP + D-Glucose 6-phosphate + H+  (cytosol)

16. glucose-1-phosphate adenylyltransferase, EC 2.7.7.27
   ATP + D-Glucose 1-phosphate + H+ -> ADP alpha-D-glucoside(2-) + Diphosphate  (cytosol)
   Genes: 0000000.0.peg.413 and 0000000.0.peg.414

17. pyruvate dehydrogenase (dihydrolipoamide dehydrogenase), EC 1.8.1.4
   dihydrolipoamide + NAD+ -> H+ + lipoamide + NADH  (cytosol)
   Genes: 0000000.0.peg.156

18. Phosphoenolpyruvate carboxykinase (GTP), EC 4.1.1.32
   GTP + Oxaloacetate -> CO2 + GDP + Phosphoenolpyruvate  (cytosol)
   Genes: 428125.8.peg.2906

19. phosphoglycerate mutase, EC 5.4.2.1
   D-Glycerate 2-phosphate <-> 3-Phospho-D-glycerate  (cytosol)
   Genes: 428125.8.peg.285 or 428125.8.peg.902